Pathway: Biosynthesis of amino acids - Bacillus subtilis PY79
KEGG pathway bsp01230
Organism: Bacillus subtilis PY79 (Prokaryotes > Bacteria > Bacilli > Bacillus)
The steps and any description are KEGG's general ones. This genome's genes are matched to them by orthology.
Only part of this genome's gene assignments is listed here.
Class: Pathway map

Valine/isoleucine biosynthesis, pyruvate => valine / 2-oxobutanoate => isoleucine (module M00019, complete in this genome):
Step 1: Pyruvate => (S)-2-Acetolactate. (S)-2-Acetolactate + CO2 <=> 2 Pyruvate (R00226, EC 2.2.1.6). Catalysed by acetolactate synthase I/II/III large subunit: U712_13970, U712_18080; acetolactate synthase I/III small subunit: U712_13965.
Step 2: (S)-2-Acetolactate <=> 3-Hydroxy-3-methyl-2-oxobutanoic acid (R05071, EC 1.1.1.86). Catalysed by ketol-acid reductoisomerase: U712_13960.
Step 3: 3-Hydroxy-3-methyl-2-oxobutanoic acid => (R)-2,3-Dihydroxy-3-methylbutanoate. (R)-2,3-Dihydroxy-3-methylbutanoate + NADP+ <=> 3-Hydroxy-3-methyl-2-oxobutanoic acid + NADPH + H+ (R04440, EC 1.1.1.86). Catalysed by ketol-acid reductoisomerase: U712_13960.
* Alternative to steps 2-3: (S)-2-Acetolactate => (R)-2,3-Dihydroxy-3-methylbutanoate. (R)-2,3-Dihydroxy-3-methylbutanoate + NADP+ <=> (S)-2-Acetolactate + NADPH + H+ (R04439, EC 1.1.1.86). Catalysed by ketol-acid reductoisomerase: U712_13960.
Step 4: (R)-2,3-Dihydroxy-3-methylbutanoate => 3-Methyl-2-oxobutanoic acid. (R)-2,3-Dihydroxy-3-methylbutanoate <=> 3-Methyl-2-oxobutanoic acid + H2O (R04441, EC 4.2.1.9). Catalysed by dihydroxy-acid dehydratase: U712_10570.
Step 5: 3-Methyl-2-oxobutanoic acid <=> L-Valine. L-Valine + 2-Oxoglutarate <=> 3-Methyl-2-oxobutanoic acid + L-Glutamate (R01214, EC 2.6.1.42). Catalysed by branched-chain amino acid aminotransferase: U712_01215, U712_19475.
Step 6: New starting compound: 2-Oxobutanoate => (S)-2-Aceto-2-hydroxybutanoate. Pyruvate + 2-Oxobutanoate <=> (S)-2-Aceto-2-hydroxybutanoate + CO2 (R08648, EC 2.2.1.6). Catalysed by acetolactate synthase I/II/III large subunit: U712_13970, U712_18080; acetolactate synthase I/III small subunit: U712_13965.
Step 7: (S)-2-Aceto-2-hydroxybutanoate <=> (R)-3-Hydroxy-3-methyl-2-oxopentanoate (R05069, EC 1.1.1.86). Catalysed by ketol-acid reductoisomerase: U712_13960.
Step 8: (R)-3-Hydroxy-3-methyl-2-oxopentanoate => (R)-2,3-Dihydroxy-3-methylpentanoate. (R)-2,3-Dihydroxy-3-methylpentanoate + NADP+ <=> (R)-3-Hydroxy-3-methyl-2-oxopentanoate + NADPH + H+ (R05068, EC 1.1.1.86). Catalysed by ketol-acid reductoisomerase: U712_13960.
Step 9: (R)-2,3-Dihydroxy-3-methylpentanoate => (S)-3-Methyl-2-oxopentanoic acid. (R)-2,3-Dihydroxy-3-methylpentanoate <=> (S)-3-Methyl-2-oxopentanoic acid + H2O (R05070, EC 4.2.1.9). Catalysed by dihydroxy-acid dehydratase: U712_10570.
Step 10: (S)-3-Methyl-2-oxopentanoic acid <=> L-Isoleucine. L-Isoleucine + 2-Oxoglutarate <=> (S)-3-Methyl-2-oxopentanoic acid + L-Glutamate (R02199, EC 2.6.1.42). Catalysed by branched-chain amino acid aminotransferase: U712_01215, U712_19475.

Lysine biosynthesis, acetyl-DAP pathway, aspartate => lysine (module M00525, complete in this genome):
Step 1: L-Aspartate => 4-Phospho-L-aspartate. ATP + L-Aspartate <=> ADP + 4-Phospho-L-aspartate (R00480, EC 2.7.2.4). Catalysed by aspartate kinase: U712_01970, U712_08795, U712_14065.
Step 2: 4-Phospho-L-aspartate => L-Aspartate 4-semialdehyde. L-Aspartate 4-semialdehyde + Orthophosphate + NADP+ <=> 4-Phospho-L-aspartate + NADPH + H+ (R02291, EC 1.2.1.11). Catalysed by aspartate-semialdehyde dehydrogenase: U712_08790.
Step 3: L-Aspartate 4-semialdehyde => (2S,4S)-4-Hydroxy-2,3,4,5-tetrahydrodipicolinate. L-Aspartate 4-semialdehyde + Pyruvate <=> (2S,4S)-4-Hydroxy-2,3,4,5-tetrahydrodipicolinate + H2O (R10147, EC 4.3.3.7). Catalysed by 4-hydroxy-tetrahydrodipicolinate synthase: U712_08800.
Step 4: (2S,4S)-4-Hydroxy-2,3,4,5-tetrahydrodipicolinate => 2,3,4,5-Tetrahydrodipicolinate. 2,3,4,5-Tetrahydrodipicolinate + NAD+ + H2O <=> (2S,4S)-4-Hydroxy-2,3,4,5-tetrahydrodipicolinate + NADH + H+ (R04198, EC 1.17.1.8). Catalysed by 4-hydroxy-tetrahydrodipicolinate reductase: U712_10895. Alternatively: 2,3,4,5-Tetrahydrodipicolinate + NADP+ + H2O <=> (2S,4S)-4-Hydroxy-2,3,4,5-tetrahydrodipicolinate + NADPH + H+ (R04199, EC 1.17.1.8). Catalysed by 4-hydroxy-tetrahydrodipicolinate reductase: U712_10895.
Step 5: 2,3,4,5-Tetrahydrodipicolinate => N-Acetyl-L-2-amino-6-oxopimelate. 2,3,4,5-Tetrahydrodipicolinate + Acetyl-CoA + H2O <=> N-Acetyl-L-2-amino-6-oxopimelate + CoA (R04364, EC 2.3.1.89). Catalysed by tetrahydrodipicolinate N-acetyltransferase: U712_07455.
Step 6: N-Acetyl-L-2-amino-6-oxopimelate => N6-Acetyl-LL-2,6-diaminoheptanedioate. N6-Acetyl-LL-2,6-diaminoheptanedioate + 2-Oxoglutarate <=> N-Acetyl-L-2-amino-6-oxopimelate + L-Glutamate (R04467, EC 2.6.1.-). Catalysed by aminotransferase: U712_07355.
Step 7: N6-Acetyl-LL-2,6-diaminoheptanedioate => LL-2,6-Diaminoheptanedioate. N6-Acetyl-LL-2,6-diaminoheptanedioate + H2O <=> Acetate + LL-2,6-Diaminoheptanedioate (R02733, EC 3.5.1.47). Catalysed by N-acetyldiaminopimelate deacetylase: U712_07460.
Step 8: LL-2,6-Diaminoheptanedioate <=> meso-2,6-Diaminoheptanedioate (R02735, EC 5.1.1.7). Catalysed by diaminopimelate epimerase: U712_16035.
Step 9: meso-2,6-Diaminoheptanedioate => L-Lysine. meso-2,6-Diaminoheptanedioate <=> L-Lysine + CO2 (R00451, EC 4.1.1.20). Catalysed by diaminopimelate decarboxylase: U712_11365.

Methionine biosynthesis, aspartate => homoserine => methionine (module M00017, complete in this genome):
Step 1: L-Aspartate => 4-Phospho-L-aspartate. Reaction R00480 (U712_01970, U712_08795, U712_14065), as in step 1 of module M00525.
Step 2: 4-Phospho-L-aspartate => L-Aspartate 4-semialdehyde. Reaction R02291 (U712_08790), as in step 2 of module M00525.
Step 3: L-Aspartate 4-semialdehyde => L-Homoserine. L-Homoserine + NAD+ <=> L-Aspartate 4-semialdehyde + NADH + H+ (R01773, EC 1.1.1.3). Catalysed by homoserine dehydrogenase: U712_16080. Alternatively: L-Homoserine + NADP+ <=> L-Aspartate 4-semialdehyde + NADPH + H+ (R01775, EC 1.1.1.3). Catalysed by homoserine dehydrogenase: U712_16080.
Step 4: L-Homoserine => O-Succinyl-L-homoserine. Succinyl-CoA + L-Homoserine <=> CoA + O-Succinyl-L-homoserine (R01777, EC 2.3.1.46). Catalysed by homoserine O-succinyltransferase/O-acetyltransferase: U712_10590.
Step 5: O-Succinyl-L-homoserine => L-Cystathionine. O-Succinyl-L-homoserine + L-Cysteine <=> L-Cystathionine + Succinate (R03260, EC 2.5.1.48). Catalysed by cystathionine gamma-synthase: U712_06130.
Step 6: From the product of step 3: L-Homoserine => O-Phospho-L-homoserine. ATP + L-Homoserine <=> ADP + O-Phospho-L-homoserine (R01771, EC 2.7.1.39). Catalysed by homoserine kinase: U712_16070.
Step 7: O-Phospho-L-homoserine => L-Cystathionine. Reaction R13363.
Step 8: L-Cystathionine => L-Homocysteine. L-Cystathionine + H2O <=> L-Homocysteine + Ammonia + Pyruvate (R01286, EC 4.4.1.13). Catalysed by cysteine-S-conjugate beta-lyase: U712_06135; cysteine-S-conjugate beta-lyase: U712_15655.
Step 9: L-Homocysteine => L-Methionine. 5-Methyltetrahydrofolate + L-Homocysteine <=> Tetrahydrofolate + L-Methionine (R00946, EC 2.1.1.13). Catalysed by methionine synthase / methylenetetrahydrofolate reductase (NADH): U712_05635. Alternatively: 5-Methyltetrahydropteroyltri-L-glutamate + L-Homocysteine <=> Tetrahydropteroyltri-L-glutamate + L-Methionine (R04405, EC 2.1.1.14). Catalysed by 5-methyltetrahydropteroyltriglutamate--homocysteine methyltransferase: U712_06880.

Histidine biosynthesis, PRPP => histidine (module M00026, complete in this genome):
Step 1: 5-Phospho-alpha-D-ribose 1-diphosphate => 1-(5-Phospho-D-ribosyl)-ATP. 1-(5-Phospho-D-ribosyl)-ATP + Diphosphate <=> ATP + 5-Phospho-alpha-D-ribose 1-diphosphate (R01071, EC 2.4.2.17). Catalysed by ATP phosphoribosyltransferase: U712_17485.
Step 2: 1-(5-Phospho-D-ribosyl)-ATP => Phosphoribosyl-AMP. 1-(5-Phospho-D-ribosyl)-ATP + H2O <=> Phosphoribosyl-AMP + Diphosphate (R04035, EC 3.6.1.31). Catalysed by phosphoribosyl-AMP cyclohydrolase / phosphoribosyl-ATP pyrophosphohydrolase: U712_17455.
Step 3: Phosphoribosyl-AMP => 5-(5-Phospho-D-ribosylaminoformimino)-1-(5-phosphoribosyl)-imidazole-4-carboxamide. Phosphoribosyl-AMP + H2O <=> 5-(5-Phospho-D-ribosylaminoformimino)-1-(5-phosphoribosyl)-imidazole-4-carboxamide (R04037, EC 3.5.4.19). Catalysed by phosphoribosyl-AMP cyclohydrolase / phosphoribosyl-ATP pyrophosphohydrolase: U712_17455.
Step 4: 5-(5-Phospho-D-ribosylaminoformimino)-1-(5-phosphoribosyl)-imidazole-4-carboxamide <=> N-(5'-Phospho-D-1'-ribulosylformimino)-5-amino-1-(5''-phospho-D-ribosyl)-4-imidazolecarboxamide (R04640, EC 5.3.1.16). Catalysed by phosphoribosylformimino-5-aminoimidazole carboxamide ribotide isomerase: U712_17465.
Step 5: N-(5'-Phospho-D-1'-ribulosylformimino)-5-amino-1-(5''-phospho-D-ribosyl)-4-imidazolecarboxamide => D-erythro-1-(Imidazol-4-yl)glycerol 3-phosphate. N-(5'-Phospho-D-1'-ribulosylformimino)-5-amino-1-(5''-phospho-D-ribosyl)-4-imidazolecarboxamide + L-Glutamine <=> D-erythro-1-(Imidazol-4-yl)glycerol 3-phosphate + 1-(5'-Phosphoribosyl)-5-amino-4-imidazolecarboxamide + L-Glutamate (R04558, EC 4.3.2.10). Catalysed by imidazole glycerol-phosphate synthase subunit HisF: U712_17460; imidazole glycerol-phosphate synthase subunit HisH: U712_17470.
Step 6: D-erythro-1-(Imidazol-4-yl)glycerol 3-phosphate => 3-(Imidazol-4-yl)-2-oxopropyl phosphate. D-erythro-1-(Imidazol-4-yl)glycerol 3-phosphate <=> 3-(Imidazol-4-yl)-2-oxopropyl phosphate + H2O (R03457, EC 4.2.1.19). Catalysed by imidazoleglycerol-phosphate dehydratase: U712_17475.
Step 7: 3-(Imidazol-4-yl)-2-oxopropyl phosphate => L-Histidinol phosphate. L-Histidinol phosphate + 2-Oxoglutarate <=> 3-(Imidazol-4-yl)-2-oxopropyl phosphate + L-Glutamate (R03243, EC 2.6.1.9). Catalysed by histidinol-phosphate aminotransferase: U712_10965.
Step 8: L-Histidinol phosphate => L-Histidinol. L-Histidinol phosphate + H2O <=> L-Histidinol + Orthophosphate (R03013, EC 3.1.3.15). Catalysed by histidinol-phosphatase (PHP family): U712_14700.
Step 9: L-Histidinol => L-Histidinal. L-Histidinol + NAD+ <=> L-Histidinal + NADH + H+ (R03012, EC 1.1.1.23). Catalysed by histidinol dehydrogenase: U712_17480.
Step 10: L-Histidinal => L-Histidine. L-Histidinal + H2O + NAD+ <=> L-Histidine + NADH + H+ (R01163, EC 1.1.1.23). Catalysed by histidinol dehydrogenase: U712_17480.

Shikimate pathway, phosphoenolpyruvate + erythrose-4P => chorismate (module M00022, complete in this genome):
Step 1: Phosphoenolpyruvate + D-Erythrose 4-phosphate => 2-Dehydro-3-deoxy-D-arabino-heptonate 7-phosphate. Phosphoenolpyruvate + D-Erythrose 4-phosphate + H2O <=> 2-Dehydro-3-deoxy-D-arabino-heptonate 7-phosphate + Orthophosphate (R01826, EC 2.5.1.54). Catalysed by 3-deoxy-7-phosphoheptulonate synthase / chorismate mutase: U712_14775.
Step 2: 2-Dehydro-3-deoxy-D-arabino-heptonate 7-phosphate => 3-Dehydroquinate. 2-Dehydro-3-deoxy-D-arabino-heptonate 7-phosphate <=> 3-Dehydroquinate + Orthophosphate (R03083, EC 4.2.3.4). Catalysed by 3-dehydroquinate synthase: U712_11005.
Step 3: 3-Dehydroquinate => 3-Dehydroshikimate. 3-Dehydroquinate <=> 3-Dehydroshikimate + H2O (R03084, EC 4.2.1.10). Catalysed by 3-dehydroquinate dehydratase I: U712_11205; 3-dehydroquinate dehydratase II: U712_11945.
Step 4: 3-Dehydroshikimate => Shikimate. Shikimate + NADP+ <=> 3-Dehydroshikimate + NADPH + H+ (R02413, EC 1.1.1.25). Catalysed by shikimate dehydrogenase: U712_12565.
Step 5: Shikimate => Shikimate 3-phosphate. ATP + Shikimate <=> ADP + Shikimate 3-phosphate (R02412, EC 2.7.1.71). Catalysed by shikimate kinase: U712_01625.
Step 6: Shikimate 3-phosphate => 5-O-(1-Carboxyvinyl)-3-phosphoshikimate. Phosphoenolpyruvate + Shikimate 3-phosphate <=> Orthophosphate + 5-O-(1-Carboxyvinyl)-3-phosphoshikimate (R03460, EC 2.5.1.19). Catalysed by 3-phosphoshikimate 1-carboxyvinyltransferase: U712_10955.
Step 7: 5-O-(1-Carboxyvinyl)-3-phosphoshikimate => Chorismate. 5-O-(1-Carboxyvinyl)-3-phosphoshikimate <=> Chorismate + Orthophosphate (R01714, EC 4.2.3.5). Catalysed by chorismate synthase: U712_11010.

Glycolysis, core module involving three-carbon compounds (module M00002, complete in this genome):
Step 1: Glycerone phosphate <=> D-Glyceraldehyde 3-phosphate. D-Glyceraldehyde 3-phosphate <=> Glycerone phosphate (R01015, EC 5.3.1.1). Catalysed by triosephosphate isomerase (TIM): U712_16970.
Step 2: D-Glyceraldehyde 3-phosphate <=> 3-Phospho-D-glyceroyl phosphate. D-Glyceraldehyde 3-phosphate + Orthophosphate + NAD+ <=> 3-Phospho-D-glyceroyl phosphate + NADH + H+ (R01061, EC 1.2.1.12, 1.2.1.59). Catalysed by glyceraldehyde 3-phosphate dehydrogenase (phosphorylating): U712_16980; glyceraldehyde-3-phosphate dehydrogenase (NAD(P)+) (phosphorylating): U712_14360. Alternatively: D-Glyceraldehyde 3-phosphate + Orthophosphate + NADP+ <=> 3-Phospho-D-glyceroyl phosphate + NADPH + H+ (R01063, EC 1.2.1.59). Catalysed by glyceraldehyde-3-phosphate dehydrogenase (NAD(P)+) (phosphorylating): U712_14360.
Step 3: 3-Phospho-D-glyceroyl phosphate <=> 3-Phospho-D-glycerate. ATP + 3-Phospho-D-glycerate <=> ADP + 3-Phospho-D-glyceroyl phosphate (R01512, EC 2.7.2.3). Catalysed by phosphoglycerate kinase: U712_16975.
Step 4: 3-Phospho-D-glycerate <=> 2-Phospho-D-glycerate. 2-Phospho-D-glycerate <=> 3-Phospho-D-glycerate (R01518, EC 5.4.2.12). Catalysed by 2,3-bisphosphoglycerate-independent phosphoglycerate mutase: U712_16965.
Step 5: 2-Phospho-D-glycerate <=> Phosphoenolpyruvate. 2-Phospho-D-glycerate <=> Phosphoenolpyruvate + H2O (R00658, EC 4.2.1.11). Catalysed by enolase 1/2/3: U712_16960.
Step 6: Phosphoenolpyruvate => Pyruvate. ATP + Pyruvate <=> ADP + Phosphoenolpyruvate (R00200, EC 2.7.1.40). Catalysed by pyruvate kinase: U712_14450.

Ornithine biosynthesis, glutamate => ornithine (module M00028, complete in this genome):
Step 1: L-Glutamate => N-Acetyl-L-glutamate. Acetyl-CoA + L-Glutamate <=> CoA + N-Acetyl-L-glutamate (R00259, EC 2.3.1.1). Catalysed by glutamate N-acetyltransferase / amino-acid N-acetyltransferase: U712_05750; N-acetylglutamate synthase: U712_10040.
Step 2: N-Acetyl-L-glutamate => N-Acetyl-L-glutamate 5-phosphate. ATP + N-Acetyl-L-glutamate <=> ADP + N-Acetyl-L-glutamate 5-phosphate (R02649, EC 2.7.2.8). Catalysed by acetylglutamate kinase: U712_05755.
Step 3: N-Acetyl-L-glutamate 5-phosphate => N-Acetyl-L-glutamate 5-semialdehyde. N-Acetyl-L-glutamate 5-semialdehyde + Orthophosphate + NADP+ <=> N-Acetyl-L-glutamate 5-phosphate + NADPH + H+ (R03443, EC 1.2.1.38). Catalysed by N-acetyl-gamma-glutamyl-phosphate reductase: U712_05745.
Step 4: N-Acetyl-L-glutamate 5-semialdehyde => N-Acetylornithine. N-Acetylornithine + 2-Oxoglutarate <=> N-Acetyl-L-glutamate 5-semialdehyde + L-Glutamate (R02283, EC 2.6.1.11). Catalysed by acetylornithine/N-succinyldiaminopimelate aminotransferase: U712_05760.
Step 5: N-Acetylornithine => L-Ornithine. N-Acetylornithine + H2O <=> Acetate + L-Ornithine (R00669, EC 3.5.1.16). Catalysed by acetylornithine deacetylase: U712_10410. Alternatively: N-Acetylornithine + L-Glutamate <=> L-Ornithine + N-Acetyl-L-glutamate (R02282, EC 2.3.1.35). Catalysed by glutamate N-acetyltransferase / amino-acid N-acetyltransferase: U712_05750.

Cysteine biosynthesis, methionine => cysteine (module M00609, complete in this genome):
Step 1: L-Methionine => S-Adenosyl-L-methionine. Orthophosphate + Diphosphate + S-Adenosyl-L-methionine <=> ATP + L-Methionine + H2O (R00177, EC 2.5.1.6). Catalysed by S-adenosylmethionine synthetase: U712_15175.
Step 2: S-Adenosyl-L-methionine <=> S-Adenosyl-L-homocysteine (R10404, EC 2.1.1.-). Catalysed by putative AdoMet-dependent methyltransferase: U712_13410.
Step 3: S-Adenosyl-L-homocysteine => S-Ribosyl-L-homocysteine. S-Adenosyl-L-homocysteine + H2O <=> S-Ribosyl-L-homocysteine + Adenine (R00194, EC 3.2.2.9). Catalysed by adenosylhomocysteine nucleosidase: U712_13405.
Step 4: S-Ribosyl-L-homocysteine => L-Homocysteine. S-Ribosyl-L-homocysteine <=> (S)-4,5-Dihydroxypentane-2,3-dione + L-Homocysteine (R01291, EC 4.4.1.21). Catalysed by S-ribosylhomocysteine lyase: U712_15235.
Step 5: L-Homocysteine => L-Cystathionine. O-Acetyl-L-serine + L-Homocysteine <=> L-Cystathionine + Acetate (R10305, EC 2.5.1.134). Catalysed by cystathionine beta-synthase (O-acetyl-L-serine): U712_13400.
Step 6: L-Cystathionine => L-Cysteine. L-Cystathionine + H2O <=> L-Cysteine + Ammonia + 2-Oxobutanoate (R01001, EC 4.4.1.1). Catalysed by cystathionine gamma-lyase / homocysteine desulfhydrase: U712_13395.

Pentose phosphate pathway, non-oxidative phase, fructose-6P => ribose-5P (module M00007, complete in this genome):
Step 1: D-Fructose 6-phosphate + D-Glyceraldehyde 3-phosphate <=> D-Erythrose 4-phosphate + D-Xylulose 5-phosphate (R01067, EC 2.2.1.1). Catalysed by transketolase: U712_09415.
Step 2: D-Erythrose 4-phosphate + D-Fructose 6-phosphate <=> Sedoheptulose 7-phosphate + D-Glyceraldehyde 3-phosphate. Sedoheptulose 7-phosphate + D-Glyceraldehyde 3-phosphate <=> D-Erythrose 4-phosphate + D-Fructose 6-phosphate (R08575, EC 2.2.1.2). Catalysed by transaldolase: U712_18695.
Step 3: Sedoheptulose 7-phosphate + D-Glyceraldehyde 3-phosphate <=> D-Ribose 5-phosphate + D-Xylulose 5-phosphate (R01641, EC 2.2.1.1). Catalysed by transketolase: U712_09415.
Step 4: D-Xylulose 5-phosphate <=> D-Ribulose 5-phosphate. D-Ribulose 5-phosphate <=> D-Xylulose 5-phosphate (R01529, EC 5.1.3.1). Catalysed by ribulose-phosphate 3-epimerase: U712_08310.
Step 5: D-Ribulose 5-phosphate <=> D-Ribose 5-phosphate. D-Ribose 5-phosphate <=> D-Ribulose 5-phosphate (R01056, EC 5.3.1.6). Catalysed by ribose 5-phosphate isomerase B: U712_18585.

Formaldehyde assimilation, ribulose monophosphate pathway (module M00345, complete in this genome):
Step 1: D-Ribulose 5-phosphate + Formaldehyde <=> D-arabino-Hex-3-ulose 6-phosphate (R05338, EC 4.1.2.43). Catalysed by 3-hexulose-6-phosphate synthase: U712_01790.
Step 2: D-arabino-Hex-3-ulose 6-phosphate <=> D-Fructose 6-phosphate (R05339, EC 5.3.1.27). Catalysed by 6-phospho-3-hexuloisomerase: U712_01785.
Step 3: D-Fructose 6-phosphate <=> D-Fructose 1,6-bisphosphate. ATP + D-Fructose 6-phosphate <=> ADP + D-Fructose 1,6-bisphosphate (R00756, EC 2.7.1.11). Catalysed by 6-phosphofructokinase 1: U712_14455.
Step 4: D-Fructose 1,6-bisphosphate <=> D-Glyceraldehyde 3-phosphate. D-Fructose 1,6-bisphosphate <=> Glycerone phosphate + D-Glyceraldehyde 3-phosphate (R01068, EC 4.1.2.13). Catalysed by fructose-bisphosphate aldolase, class II: U712_18700.

Serine biosynthesis, glycerate-3P => serine (module M00020, complete in this genome):
Step 1: 3-Phospho-D-glycerate <=> 3-Phosphonooxypyruvate. 3-Phospho-D-glycerate + NAD+ <=> 3-Phosphonooxypyruvate + NADH + H+ (R01513, EC 1.1.1.95). Catalysed by D-3-phosphoglycerate dehydrogenase / 2-oxoglutarate reductase: U712_09770, U712_11200.
Step 2: 3-Phosphonooxypyruvate <=> O-Phospho-L-serine. O-Phospho-L-serine + 2-Oxoglutarate <=> 3-Phosphonooxypyruvate + L-Glutamate (R04173, EC 2.6.1.52). Catalysed by phosphoserine aminotransferase: U712_05105.
Step 3: O-Phospho-L-serine => L-Serine. O-Phospho-L-serine + H2O <=> L-Serine + Orthophosphate (R00582, EC 3.1.3.3). Catalysed by phosphoserine phosphatase: U712_14315.

Citrate cycle, first carbon oxidation, oxaloacetate => 2-oxoglutarate (module M00010, complete in this genome):
Step 1: Oxaloacetate + Acetyl-CoA => Citrate. Citrate + CoA <=> Acetyl-CoA + H2O + Oxaloacetate (R00351, EC 2.3.3.1, 2.3.3.5). Catalysed by citrate synthase: U712_04805, U712_11765, U712_14425.
Step 2: Citrate => Isocitrate. Citrate <=> cis-Aconitate + H2O (R01325, EC 4.2.1.3). Catalysed by aconitate hydratase: U712_09470. Then: Isocitrate <=> cis-Aconitate + H2O (R01900, EC 4.2.1.3). Catalysed by aconitate hydratase: U712_09470. Alternatively: Citrate <=> Isocitrate (R01324, EC 4.2.1.3). Catalysed by aconitate hydratase: U712_09470.
Step 3: Isocitrate => 2-Oxoglutarate. Isocitrate + NADP+ <=> Oxalosuccinate + NADPH + H+ (R01899, EC 1.1.1.42). Catalysed by isocitrate dehydrogenase: U712_14420. Then: Oxalosuccinate <=> 2-Oxoglutarate + CO2 (R00268, EC 1.1.1.42). Catalysed by isocitrate dehydrogenase: U712_14420. Alternatively: Isocitrate + NADP+ <=> 2-Oxoglutarate + CO2 + NADPH + H+ (R00267, EC 1.1.1.42). Catalysed by isocitrate dehydrogenase: U712_14420.

Proline biosynthesis, glutamate => proline (module M00015, complete in this genome):
Step 1: L-Glutamate => L-Glutamyl 5-phosphate. ATP + L-Glutamate <=> ADP + L-Glutamyl 5-phosphate (R00239, EC 2.7.2.11). Catalysed by glutamate 5-kinase: U712_06845, U712_09720.
Step 2: L-Glutamyl 5-phosphate => L-Glutamate 5-semialdehyde. L-Glutamate 5-semialdehyde + Orthophosphate + NADP+ <=> L-Glutamyl 5-phosphate + NADPH + H+ (R03313, EC 1.2.1.41). Catalysed by glutamate-5-semialdehyde dehydrogenase: U712_06850.
Step 3: L-Glutamate 5-semialdehyde => (S)-1-Pyrroline-5-carboxylate. L-Glutamate 5-semialdehyde <=> (S)-1-Pyrroline-5-carboxylate + H2O (R03314). Non-enzymatic.
Step 4: (S)-1-Pyrroline-5-carboxylate => L-Proline. L-Proline + NADP+ <=> (S)-1-Pyrroline-5-carboxylate + NADPH + H+ (R01251, EC 1.5.1.2). Catalysed by pyrroline-5-carboxylate reductase: U712_06735, U712_09725, U712_11595.

Arginine biosynthesis, ornithine => arginine (module M00844, complete in this genome):
Step 1: Carbamoyl phosphate + L-Ornithine => L-Citrulline. Carbamoyl phosphate + L-Ornithine <=> Orthophosphate + L-Citrulline (R01398, EC 2.1.3.3). Catalysed by ornithine carbamoyltransferase: U712_05775.
Step 2: L-Citrulline + L-Aspartate => N-(L-Arginino)succinate. ATP + L-Citrulline + L-Aspartate <=> AMP + Diphosphate + N-(L-Arginino)succinate (R01954, EC 6.3.4.5). Catalysed by argininosuccinate synthase: U712_14605.
Step 3: N-(L-Arginino)succinate => L-Arginine + Fumarate. N-(L-Arginino)succinate <=> Fumarate + L-Arginine (R01086, EC 4.3.2.1). Catalysed by argininosuccinate lyase: U712_14600.

Cysteine biosynthesis, serine => cysteine (module M00021, complete in this genome):
Step 1: L-Serine => O-Acetyl-L-serine. L-Serine + Acetyl-CoA <=> O-Acetyl-L-serine + CoA (R00586, EC 2.3.1.30). Catalysed by serine O-acetyltransferase: U712_00485.
Step 2: O-Acetyl-L-serine + Hydrogen sulfide => L-Cysteine. O-Acetyl-L-serine + Hydrogen sulfide <=> L-Cysteine + Acetate (R00897, EC 2.5.1.47). Catalysed by cysteine synthase: U712_00375, U712_14885.

Lysine biosynthesis, succinyl-DAP pathway, aspartate => lysine (module M00016, partly present):
Step 1: L-Aspartate => 4-Phospho-L-aspartate. Reaction R00480 (U712_01970, U712_08795, U712_14065), as in step 1 of module M00525.
Step 2: 4-Phospho-L-aspartate => L-Aspartate 4-semialdehyde. Reaction R02291 (U712_08790), as in step 2 of module M00525.
Step 3: L-Aspartate 4-semialdehyde => (2S,4S)-4-Hydroxy-2,3,4,5-tetrahydrodipicolinate. Reaction R10147 (U712_08800), as in step 3 of module M00525.
Step 4: (2S,4S)-4-Hydroxy-2,3,4,5-tetrahydrodipicolinate => 2,3,4,5-Tetrahydrodipicolinate. Reaction R04198 (U712_10895), as in step 4 of module M00525. Alternatively: Reaction R04199 (U712_10895), as in step 4 of module M00525.
Step 5: 2,3,4,5-Tetrahydrodipicolinate => N-Succinyl-2-L-amino-6-oxoheptanedioate. Reaction R04365.
Step 6: N-Succinyl-2-L-amino-6-oxoheptanedioate => N-Succinyl-LL-2,6-diaminoheptanedioate. N-Succinyl-LL-2,6-diaminoheptanedioate + 2-Oxoglutarate <=> N-Succinyl-2-L-amino-6-oxoheptanedioate + L-Glutamate (R04475, EC 2.6.1.17). Catalysed by acetylornithine/N-succinyldiaminopimelate aminotransferase: U712_05760.
Step 7: N-Succinyl-LL-2,6-diaminoheptanedioate => LL-2,6-Diaminoheptanedioate. N-Succinyl-LL-2,6-diaminoheptanedioate + H2O <=> Succinate + LL-2,6-Diaminoheptanedioate (R02734, EC 3.5.1.18). Catalysed by succinyl-diaminopimelate desuccinylase: U712_14890.
Step 8: LL-2,6-Diaminoheptanedioate => meso-2,6-Diaminoheptanedioate. Reaction R02735 (U712_16035), as in step 8 of module M00525.
Step 9: meso-2,6-Diaminoheptanedioate => L-Lysine. Reaction R00451 (U712_11365), as in step 9 of module M00525.

Tryptophan biosynthesis, chorismate => tryptophan (module M00023, partly present):
Step 1: Chorismate => Anthranilate. Chorismate + Ammonia <=> Anthranilate + Pyruvate + H2O (R00985, EC 4.1.3.27). Catalysed by anthranilate synthase component I: U712_10995. Alternatively: Chorismate + L-Glutamine <=> Anthranilate + Pyruvate + L-Glutamate (R00986, EC 4.1.3.27). Catalysed by anthranilate synthase component I: U712_10995.
Step 2: Anthranilate => N-(5-Phospho-D-ribosyl)anthranilate. N-(5-Phospho-D-ribosyl)anthranilate + Diphosphate <=> Anthranilate + 5-Phospho-alpha-D-ribose 1-diphosphate (R01073, EC 2.4.2.18). Catalysed by anthranilate phosphoribosyltransferase: U712_10990.
Step 3: N-(5-Phospho-D-ribosyl)anthranilate <=> 1-(2-Carboxyphenylamino)-1-deoxy-D-ribulose 5-phosphate (R03509, EC 5.3.1.24). Catalysed by phosphoribosylanthranilate isomerase: U712_10980.
Step 4: 1-(2-Carboxyphenylamino)-1-deoxy-D-ribulose 5-phosphate => Indoleglycerol phosphate. 1-(2-Carboxyphenylamino)-1-deoxy-D-ribulose 5-phosphate <=> Indoleglycerol phosphate + CO2 + H2O (R03508, EC 4.1.1.48). Catalysed by indole-3-glycerol phosphate synthase: U712_10985.
Step 5: Indoleglycerol phosphate => L-Tryptophan. L-Serine + Indoleglycerol phosphate <=> L-Tryptophan + D-Glyceraldehyde 3-phosphate + H2O (R02722, EC 4.2.1.20). Catalysed by tryptophan synthase alpha chain: U712_10970; tryptophan synthase beta chain: U712_10975.

Phenylalanine biosynthesis, chorismate => phenylpyruvate => phenylalanine (module M00024, partly present):
Step 1: Chorismate <=> Prephenate (R01715, EC 5.4.99.5). Catalysed by chorismate mutase: U712_11000; chorismate mutase: U712_13750; 3-deoxy-7-phosphoheptulonate synthase / chorismate mutase: U712_14775.
Step 2: Prephenate => Phenylpyruvate. Prephenate <=> Phenylpyruvate + H2O + CO2 (R01373, EC 4.2.1.51). Catalysed by prephenate dehydratase: U712_13745.
Step 3: Phenylpyruvate => L-Phenylalanine. L-Phenylalanine + 2-Oxoglutarate <=> Phenylpyruvate + L-Glutamate (R00694, EC 2.6.1.1, 2.6.1.9). Catalysed by aspartate aminotransferase: U712_10830; histidinol-phosphate aminotransferase: U712_10965; aspartate aminotransferase: U712_04870.

Tyrosine biosynthesis, chorismate => HPP => tyrosine (module M00025, partly present):
Step 1: Chorismate => Prephenate. Reaction R01715 (U712_11000, U712_13750, U712_14775), as in step 1 of module M00024.
Step 2: Prephenate => 3-(4-Hydroxyphenyl)pyruvate. Prephenate + NAD+ <=> 3-(4-Hydroxyphenyl)pyruvate + CO2 + NADH + H+ (R01728, EC 1.3.1.12). Catalysed by prephenate dehydrogenase: U712_10960.
Step 3: 3-(4-Hydroxyphenyl)pyruvate => L-Tyrosine. L-Tyrosine + 2-Oxoglutarate <=> 3-(4-Hydroxyphenyl)pyruvate + L-Glutamate (R00734, EC 2.6.1.1, 2.6.1.9). Catalysed by aspartate aminotransferase: U712_10830; histidinol-phosphate aminotransferase: U712_10965; aspartate aminotransferase: U712_04870.

Isoleucine biosynthesis, pyruvate => 2-oxobutanoate (module M00535, partly present):
Step 1: Pyruvate => (R)-2-Methylmalate. Reaction R07399.
Step 2: (R)-2-Methylmalate => 2-Methylmaleate. (R)-2-Methylmalate <=> 2-Methylmaleate + H2O (R03896, EC 4.2.1.35). Catalysed by 3-isopropylmalate/(R)-2-methylmalate dehydratase large subunit: U712_13945; 3-isopropylmalate/(R)-2-methylmalate dehydratase small subunit: U712_13940.
Step 3: 2-Methylmaleate => D-erythro-3-Methylmalate. 2-Methylmaleate + H2O <=> D-erythro-3-Methylmalate (R03898, EC 4.2.1.35). Catalysed by 3-isopropylmalate/(R)-2-methylmalate dehydratase large subunit: U712_13945; 3-isopropylmalate/(R)-2-methylmalate dehydratase small subunit: U712_13940.
Step 4: D-erythro-3-Methylmalate => 2-Oxobutanoate. 2-Oxobutanoate + CO2 + NADH + H+ <=> D-erythro-3-Methylmalate + NAD+ (R00994, EC 1.1.1.85). Catalysed by 3-isopropylmalate dehydrogenase: U712_13950.

Further reactions:
* N-Acetyl-L-citrulline => L-Citrulline. N-Acetyl-L-citrulline + H2O <=> Acetate + L-Citrulline (R09107, EC 3.5.1.16). Catalysed by acetylornithine deacetylase: U712_10410.
* L-Threonine => 2-Oxobutanoate. L-Threonine <=> 2-Oxobutanoate + Ammonia (R00996, EC 4.3.1.19). Catalysed by threonine dehydratase: U712_10520.
* L-Arginine => L-Ornithine + Urea. L-Arginine + H2O <=> L-Ornithine + Urea (R00551, EC 3.5.3.1). Catalysed by arginase: U712_20415.
* O-Phospho-L-homoserine => L-Threonine. O-Phospho-L-homoserine + H2O <=> L-Threonine + Orthophosphate (R01466, EC 4.2.3.1). Catalysed by threonine synthase: U712_16075.
* L-Arogenate => L-Phenylalanine. L-Arogenate <=> L-Phenylalanine + H2O + CO2 (R00691, EC 4.2.1.51). Catalysed by prephenate dehydratase: U712_13745.
* D-Ribose 5-phosphate => 5-Phospho-alpha-D-ribose 1-diphosphate. ATP + D-Ribose 5-phosphate <=> AMP + 5-Phospho-alpha-D-ribose 1-diphosphate (R01049, EC 2.7.6.1). Catalysed by ribose-phosphate pyrophosphokinase: U712_00265.
* Pyruvate => Oxaloacetate. ATP + Pyruvate + HCO3- <=> ADP + Orthophosphate + Oxaloacetate (R00344, EC 6.4.1.1). Catalysed by pyruvate carboxylase: U712_07825.
* 3-Methyl-2-oxobutanoic acid => alpha-Isopropylmalate. alpha-Isopropylmalate + CoA <=> Acetyl-CoA + 3-Methyl-2-oxobutanoic acid + H2O (R01213, EC 2.3.3.13). Catalysed by 2-isopropylmalate synthase: U712_13955.
* alpha-Isopropylmalate => (2R,3S)-3-Isopropylmalate. (2R,3S)-3-Isopropylmalate <=> alpha-Isopropylmalate (R10170, EC 4.2.1.33). Catalysed by 3-isopropylmalate/(R)-2-methylmalate dehydratase large subunit: U712_13945; 3-isopropylmalate/(R)-2-methylmalate dehydratase small subunit: U712_13940.
* (2R,3S)-3-Isopropylmalate => 4-Methyl-2-oxopentanoate. (2R,3S)-3-Isopropylmalate + NAD+ <=> 4-Methyl-2-oxopentanoate + CO2 + NADH + H+ (R10052, EC 1.1.1.85). Catalysed by 3-isopropylmalate dehydrogenase: U712_13950.
* L-Aspartate <=> Oxaloacetate. L-Aspartate + 2-Oxoglutarate <=> Oxaloacetate + L-Glutamate (R00355, EC 2.6.1.1). Catalysed by aspartate aminotransferase: U712_10830; aspartate aminotransferase: U712_04870.
* L-Aspartate => L-Asparagine. ATP + L-Aspartate + L-Glutamine + H2O <=> AMP + Diphosphate + L-Asparagine + L-Glutamate (R00578, EC 6.3.5.4). Catalysed by asparagine synthase (glutamine-hydrolysing): U712_05520, U712_15170, U712_20195.
* L-Glutamate => L-Glutamine. ATP + L-Glutamate + Ammonia <=> ADP + Orthophosphate + L-Glutamine (R00253, EC 6.3.1.2). Catalysed by glutamine synthetase: U712_09165.
* L-Glutamine => L-Glutamate. 2 L-Glutamate + NADP+ <=> L-Glutamine + 2-Oxoglutarate + NADPH + H+ (R00114, EC 1.4.1.13). Catalysed by glutamate synthase (NADPH) large chain: U712_09710; glutamate synthase (NADPH) small chain: U712_09705.
* Glycine <=> L-Serine. 5,10-Methylenetetrahydrofolate + Glycine + H2O <=> Tetrahydrofolate + L-Serine (R00945, EC 2.1.2.1). Catalysed by glycine hydroxymethyltransferase: U712_18575.
* L-Serine => Pyruvate. L-Serine <=> Pyruvate + Ammonia (R00220, EC 4.3.1.17, 4.3.1.19). Catalysed by L-serine dehydratase: U712_08335, U712_08340; threonine dehydratase: U712_10520.
* (S)-1-Pyrroline-5-carboxylate => L-Proline. L-Proline + NAD+ <=> (S)-1-Pyrroline-5-carboxylate + NADH + H+ (R01248, EC 1.5.1.2). Catalysed by pyrroline-5-carboxylate reductase: U712_06735, U712_09725, U712_11595.
* O-Phospho-L-serine => L-Cysteine. O-Phospho-L-serine + Hydrogen sulfide <=> L-Cysteine + Orthophosphate (R07274, EC 2.5.1.47). Catalysed by cysteine synthase: U712_00375, U712_14885.
* L-Histidinol => L-Histidine. L-Histidinol + 2 NAD+ + H2O <=> L-Histidine + 2 NADH + 2 H+ (R01158, EC 1.1.1.23). Catalysed by histidinol dehydrogenase: U712_17480.
* L-Leucine <=> 4-Methyl-2-oxopentanoate. L-Leucine + 2-Oxoglutarate <=> 4-Methyl-2-oxopentanoate + L-Glutamate (R01090, EC 2.6.1.42). Catalysed by branched-chain amino acid aminotransferase: U712_01215, U712_19475.

Modules complete in this genome:
* Valine/isoleucine biosynthesis, pyruvate => valine / 2-oxobutanoate => isoleucine (M00019)
* Serine biosynthesis, glycerate-3P => serine (M00020)
* Cysteine biosynthesis, serine => cysteine (M00021)
* Shikimate pathway, phosphoenolpyruvate + erythrose-4P => chorismate (M00022)
* Histidine biosynthesis, PRPP => histidine (M00026)
* Ornithine biosynthesis, glutamate => ornithine (M00028)
* Formaldehyde assimilation, ribulose monophosphate pathway (M00345)
* Citrate cycle, first carbon oxidation, oxaloacetate => 2-oxoglutarate (M00010)
* Glycolysis, core module involving three-carbon compounds (M00002)
* PRPP biosynthesis, ribose-5P => PRPP (M00005)
* Lysine biosynthesis, acetyl-DAP pathway, aspartate => lysine (M00525)
* Pentose phosphate pathway, non-oxidative phase, fructose-6P => ribose-5P (M00007)
* Proline biosynthesis, glutamate => proline (M00015)
* Methionine biosynthesis, aspartate => homoserine => methionine (M00017)
* Threonine biosynthesis, aspartate => homoserine => threonine (M00018)
* Isoleucine biosynthesis, threonine => 2-oxobutanoate => isoleucine (M00570)
* Leucine biosynthesis, 2-oxoisovalerate => 2-oxoisocaproate (M00432)
* Cysteine biosynthesis, methionine => cysteine (M00609)
* Arginine biosynthesis, ornithine => arginine (M00844)
